Cardiolipin Biosynthesis CL(18:1(9Z)/18:1(11Z)/18:1(9Z)/20:4(5Z,8Z,11Z,14Z)) (SMP0070883, PW071899)

Organism: Mus musculus
Category: Metabolic

Summary:
Cardiolipin (CL) is an important component of the inner mitochondrial membrane where it constitutes about 20% of the total lipid composition. It is essential for the optimal function of numerous enzymes that are involved in mitochondrial energy metabolism (Wikipedia). Cardiolipin biosynthesis occurs mainly in the mitochondria, but there also exists an alternative synthesis route for CDP-diacylglycerol that takes place in the endoplasmic reticulum. This second route may supplement this pathway. All membrane-localized enzymes are coloured dark green in the image. First, dihydroxyacetone phosphate (or glycerone phosphate) from glycolysis is used by the cytosolic enzyme glycerol-3-phosphate dehydrogenase [NAD(+)] to synthesize sn-glycerol 3-phosphate. Second, the mitochondrial outer membrane enzyme glycerol-3-phosphate acyltransferase esterifies an acyl-group to the sn-1 position of sn-glycerol 3-phosphate to form 1-acyl-sn-glycerol 3-phosphate (lysophosphatidic acid or LPA). Third, the enzyme 1-acyl-sn-glycerol-3-phosphate acyltransferase converts LPA into phosphatidic acid (PA or 1,2-diacyl-sn-glycerol 3-phosphate) by esterifying an acyl-group to the sn-2 position of the glycerol backbone. PA is then transferred to the inner mitochondrial membrane to continue cardiolipin synthesis. Fourth, magnesium-dependent phosphatidate cytidylyltransferase catalyzes the conversion of PA into CDP-diacylglycerol. Fifth, CDP-diacylglycerol--glycerol-3-phosphate 3-phosphatidyltransferase synthesizes phosphatidylglycerophosphate (PGP). Sixth, phosphatidylglycerophosphatase and protein-tyrosine phosphatase dephosphorylates PGP to form phosphatidylglycerol (PG). Last, cardiolipin synthase catalyzes the synthesis of cardiolipin by transferring a phosphatidyl group from a second CDP-diacylglycerol to PG. It requires a divalent metal cation cofactor.

Reactions:
1. NADH + Dihydroxyacetone phosphate + Hydrogen Ion => NAD + Glycerol 3-phosphate; enzyme: Glycerol-3-phosphate dehydrogenase [NAD(+)], cytoplasmic (Gpd1)
2. Oleoyl-CoA + Glycerol 3-phosphate => Coenzyme A + LPA(18:1(9Z)/0:0); enzyme: Glycerol-3-phosphate acyltransferase 1, mitochondrial (Gpam)
3. LPA(18:1(9Z)/0:0) + cis-Vaccenoyl-CoA => Coenzyme A + PA(18:1(9Z)/18:1(11Z)); enzyme: 1-acyl-sn-glycerol-3-phosphate acyltransferase epsilon (Agpat5)
4. Transport: PA(18:1(9Z)/18:1(11Z)) [Mitochondrial Outer Membrane] => PA(18:1(9Z)/18:1(11Z)) [Mitochondrial Inner Membrane]
5. Cytidine triphosphate + PA(18:1(9Z)/18:1(11Z)) => CDP-DG(18:1(9Z)/18:1(11Z)) + Pyrophosphate; enzyme: Phosphatidate cytidylyltransferase 2 (Cds2); EC 2.7.7.41
6. CDP-DG(18:1(9Z)/18:1(11Z)) + Glycerol 3-phosphate => Cytidine monophosphate + PGP(18:1(9Z)/18:1(11Z)); enzyme: CDP-diacylglycerol--glycerol-3-phosphate 3-phosphatidyltransferase, mitochondrial (Pgs1); EC 2.7.8.5
7. Water + PGP(18:1(9Z)/18:1(11Z)) => PG(18:1(9Z)/18:1(11Z)) + Phosphate; enzyme: Phosphatidylglycerophosphatase and protein-tyrosine phosphatase 1 (Ptpmt1)
8. PG(18:1(9Z)/18:1(11Z)) + CDP-DG(18:1(9Z)/20:4(5Z,8Z,11Z,14Z)) => Cytidine monophosphate + CL(18:1(9Z)/18:1(11Z)/18:1(9Z)/20:4(5Z,8Z,11Z,14Z)); enzyme: Cardiolipin synthase (CMP-forming) (Crls1)

Linked pathways:
Glycolysis via Dihydroxyacetone phosphate

Proteins:
Glycerol-3-phosphate acyltransferase 1, mitochondrial (Gpam, Q61586); Phosphatidylglycerophosphatase and protein-tyrosine phosphatase 1 (Ptpmt1, Q66GT5); CDP-diacylglycerol--glycerol-3-phosphate 3-phosphatidyltransferase, mitochondrial (Pgs1, Q8BHF7); Phosphatidate cytidylyltransferase 2 (Cds2, Q99L43); 1-acyl-sn-glycerol-3-phosphate acyltransferase epsilon (Agpat5, Q9D1E8); Cardiolipin synthase (CMP-forming) (Crls1, Q80ZM8); Glycerol-3-phosphate dehydrogenase [NAD(+)], cytoplasmic (Gpd1, P13707)

Metabolites:
CDP-DG(18:1(9Z)/18:1(11Z)); CDP-DG(18:1(9Z)/20:4(5Z,8Z,11Z,14Z)); CL(18:1(9Z)/18:1(11Z)/18:1(9Z)/20:4(5Z,8Z,11Z,14Z)); Coenzyme A; Cytidine monophosphate; Cytidine triphosphate; Dihydroxyacetone phosphate; Glycerol 3-phosphate; Hydrogen Ion; LPA(18:1(9Z)/0:0); NAD; NADH; Oleoyl-CoA; PA(18:1(9Z)/18:1(11Z)); PG(18:1(9Z)/18:1(11Z)); PGP(18:1(9Z)/18:1(11Z)); Phosphate; Pyrophosphate; Water; cis-Vaccenoyl-CoA